Riboflavin metabolism in Lentilactobacillus diolivorans DSM 14421
Subsystem of Lactobacillus diolivorans DSM 14421 (Tjmoutinho/Lactobacillus), a genome-scale metabolic model of Lentilactobacillus diolivorans DSM 14421. It holds 3 reactions and 2 genes.
The model file names no subsystems; reactions are grouped by the subsystem or pathway that their identifiers have in BiGG, VMH, KEGG or MetaCyc, so a group may be only a fragment of its pathway.

1. D-ribulose 5-phosphate formate-lyase (L-3,4-dihydroxybutan-2-one 4-phosphate-forming) (rxn05040_c), EC 4.1.99.12
   D-Ribulose5-phosphate -> Formate + H+ + 3-4-dihydroxy-2-butanone4-phosphate  (cytosol)
   Genes: 1423739_._3_._peg_._523

2. ATP:riboflavin 5'-phosphotransferase (rxn00392_c), EC 2.7.1.26
   ATP + Riboflavin <-> ADP + FMN + H+  (cytosol)
   Genes: 1423739_._3_._peg_._1358 and 1423739_._3_._peg_._1358

3. ATP:FMN adenylyltransferase (rxn00122_c), EC 2.7.7.2
   ATP + FMN -> PPi + FAD  (cytosol)
   Genes: 1423739_._3_._peg_._1358 and 1423739_._3_._peg_._1358